One subsystem of AGORA 1.03 Rhodococcus erythropolis PR4, a genome-scale metabolic model of Rhodococcus erythropolis PR4: 17 reactions and 9 genes.

1. 1-deoxy-D-xylulose 5-phosphate synthase, EC 2.2.1.7
   Glyceraldehyde 3-phosphate + H+ + pyruvate → CO2 + 1-deoxy-D-xylulose 5-phosphate  (cytosol)
   Genes: 234621.6.peg.3332

2. 1-deoxy-D-xylulose reductoisomerase, reversible
   1-deoxy-D-xylulose 5-phosphate + H+ + NADPH ⇌ 2-C-methyl-D-erythritol 4-phosphate + NADP+  (cytosol)
   Genes: g.461.peg.2337

3. 2-C-methyl-D-erythritol 4-phosphate cytidylyltransferase, EC 2.7.7.60
   2-C-methyl-D-erythritol 4-phosphate + CTP + H+ → 4-(cytidine 5-diphospho)-2-C-methyl-D-erythritol + Diphosphate  (cytosol)
   Genes: g.461.peg.50

4. 4-(cytidine 5-diphospho)-2-C-methyl-D-erythritol kinase, EC 2.7.1.148
   4-(cytidine 5-diphospho)-2-C-methyl-D-erythritol + ATP → 2-phospho-4-(cytidine 5-diphospho)-2-C-methyl-D-erythritol + ADP + H+  (cytosol)
   Genes: g.461.peg.4098

5. 2-C-methyl-D-erythritol 2,4-cyclodiphosphate synthase, EC 4.6.1.12
   2-phospho-4-(cytidine 5-diphospho)-2-C-methyl-D-erythritol → 2-C-methyl-D-erythritol 2,4-cyclodiphosphate + CMP  (cytosol)
   Genes: g.461.peg.989

6. 2C-methyl-D-erythritol 2,4 cyclodiphosphate dehydratase
   2-C-methyl-D-erythritol 2,4-cyclodiphosphate + NADH → 1-hydroxy-2-methyl-2-(E)-butenyl 4-diphosphate + H2O + NAD+  (cytosol)
   Genes: g.461.peg.2617

7. 1-hydroxy-2-methyl-2-(E)-butenyl 4-diphosphate reductase (dmpp), EC 1.17.1.2
   1-hydroxy-2-methyl-2-(E)-butenyl 4-diphosphate + H+ + NADH → Dimethylallyl diphosphate + H2O + NAD+  (cytosol)
   Genes: g.461.peg.4060

8. 4-hydroxy-3-methylbut-2-enyl diphosphate reductase (NADP), reversible
   1-hydroxy-2-methyl-2-(E)-butenyl 4-diphosphate + H+ + NADPH ⇌ Dimethylallyl diphosphate + H2O + NADP+  (cytosol)
   Genes: g.461.peg.4060

9. 1-hydroxy-2-methyl-2-(E)-butenyl 4-diphosphate reductase (ipdp), EC 1.17.1.2
   1-hydroxy-2-methyl-2-(E)-butenyl 4-diphosphate + H+ + NADH → H2O + Isopentenyl diphosphate + NAD+  (cytosol)
   Genes: g.461.peg.4060

10. geranylgeranyltranstransferase, EC 2.5.1.81
   2-trans,6-trans,10-trans-geranylgeranyl diphosphate(3-) + Isopentenyl diphosphate → all-trans-Pentaprenyl diphosphate + Diphosphate  (cytosol)
   Genes: g.461.peg.1901

11. trans-pentaprenyltranstransferase, EC 2.5.1.-
   Isopentenyl diphosphate + all-trans-Pentaprenyl diphosphate → all-trans-Hexaprenyl diphosphate + Diphosphate  (cytosol)
   Genes: g.461.peg.1901

12. trans-hexaprenyltranstransferase, EC 2.5.1.-
   all-trans-Hexaprenyl diphosphate + Isopentenyl diphosphate → all-trans-Heptaprenyl diphosphate + Diphosphate  (cytosol)
   Genes: g.461.peg.1901

13. all-trans-Heptaprenyltransferase
   all-trans-Heptaprenyl diphosphate + Isopentenyl diphosphate → all-trans-Octaprenyl diphosphate + Diphosphate  (cytosol)
   Genes: g.461.peg.1901

14. isopentenyl-diphosphateNAD(P)+ oxidoreductase
   1-hydroxy-2-methyl-2-(E)-butenyl 4-diphosphate + H+ + NADPH → H2O + Isopentenyl diphosphate + NADP+  (cytosol)
   Genes: g.461.peg.4060

15. geranylgeranyltransferase
   2 2-trans,6-trans,10-trans-geranylgeranyl diphosphate(3-) ⇌ Prephytoene diphosphate + Diphosphate  (cytosol)
   Genes: g.461.peg.3853

16. geranylgeranyltransferase
   Prephytoene diphosphate ⇌ Phytoene + Diphosphate  (cytosol)
   Genes: g.461.peg.3853

17. geranylgeranyltransferase
   Prephytoene diphosphate ⇌ 15-cis-Phytoene + Diphosphate  (cytosol)
   Genes: g.461.peg.3853

Subsystem: Terpenoid backbone biosynthesis